Phosphatidylcholine biosynthesis PC(12:0/22:1(11Z)) (PW002908)

Organism: Saccharomyces cerevisiae S288C
Source: YMDB

Proteins
Phosphatidylethanolamine N-methyltransferase (PEM1, YGR157W, P05374); Methylene-fatty-acyl-phospholipid synthase (OPI3, YJR073C, P05375)

Metabolites
S-Adenosylhomocysteine; S-Adenosylmethionine; S-Adenosyl-L-methionine; hydron; PA(16:0/16:1(9Z)); PC(12:0/22:1(11Z)); PE-NMe2(12:0/22:1(11Z)); PE-NMe(12:0/22:1(11Z)); PE(12:0/22:1(11Z))

Reactions of these enzymes among the pathway's metabolites
1. PE(12:0/22:1(11Z)) + S-Adenosylmethionine => PE-NMe(12:0/22:1(11Z)) + Hydrogen Ion + S-Adenosylhomocysteine; enzyme: Phosphatidylethanolamine N-methyltransferase (PEM1)
2. PE-NMe(12:0/22:1(11Z)) + S-Adenosylmethionine => PE-NMe2(12:0/22:1(11Z)) + S-Adenosylhomocysteine + Hydrogen Ion; enzyme: Methylene-fatty-acyl-phospholipid synthase (OPI3)
3. PE-NMe2(12:0/22:1(11Z)) + S-Adenosylmethionine => S-Adenosylhomocysteine + Hydrogen Ion + PC(12:0/22:1(11Z)); enzyme: Methylene-fatty-acyl-phospholipid synthase (OPI3)
4. PE-NMe(12:0/22:1(11Z)) + S-Adenosyl-L-methionine => PE-NMe2(12:0/22:1(11Z)) + S-Adenosylhomocysteine + hydron; enzyme: Methylene-fatty-acyl-phospholipid synthase (OPI3)
5. PE(12:0/22:1(11Z)) + S-Adenosyl-L-methionine => PE-NMe(12:0/22:1(11Z)) + hydron + S-Adenosylhomocysteine; enzyme: Phosphatidylethanolamine N-methyltransferase (PEM1)